I49 (AGStecher/OMM12-Resource): UTP and CTP de novo biosynthesis
Organism: Limosilactobacillus reuteri
17 reactions and 3 genes.

- ATP + 2'-Deoxy-5-hydroxymethylcytidine-5'-diphosphate <-> ADP + 2'-Deoxy-5-hydroxymethylcytidine-5'-triphosphate in the cytosol. ATP:2'-deoxy-5-hydroxymethylcytidine-5'-diphosphate phosphotransferase (EC 2.7.4.6), no gene assigned.
- ATP + UDP <-> ADP + UTP in the cytosol. ATP:UDP phosphotransferase (EC 2.7.4.6), no gene assigned.
- ATP + NH3 + UTP -> Phosphate + 2 H+ + ADP + CTP in the cytosol. UTP:ammonia ligase(ADP-forming) (EC 6.3.4.2), encoded by QQR15375_1.
- ATP + CDP <-> ADP + CTP in the cytosol. ATP:CDP phosphotransferase (EC 2.7.4.6), no gene assigned.
- H2O + ATP + L-Glutamine + UTP -> Phosphate + 2 H+ + ADP + L-Glutamate + CTP in the cytosol. UTP:L-glutamine amido-ligase (ADP-forming) (EC 6.3.4.2), encoded by QQR15375_1.
- H+ + ATP + UMP <-> ADP + UDP in the cytosol. ATP:UMP phosphotransferase (EC 2.7.4.22, 2.7.4.14, 2.7.4.5), encoded by QQR14921_1.
- ATP + GDP <-> ADP + GTP in the cytosol. ATP:GDP phosphotransferase (EC 2.7.4.6), no gene assigned.
- ATP + NDP <-> ADP + NTP in the cytosol. ATP:nucleoside-diphosphate phosphotransferase (EC 2.7.4.6), no gene assigned.
- H+ + ATP + CMP -> ADP + CDP in the cytosol. ATP:CMP phosphotransferase (EC 2.7.4.22, 2.7.4.14, 2.7.4.5), encoded by QQR14856_1 or QQR14921_1.
- ATP + IDP <-> ADP + ITP in the cytosol. ATP:IDP phosphotransferase (EC 2.7.4.6), no gene assigned.
- ATP + dADP <-> ADP + dATP in the cytosol. ATP:dADP phosphotransferase (EC 2.7.4.6), no gene assigned.
- H+ + ATP + dCMP <-> ADP + dCDP in the cytosol. ATP:dCMP phosphotransferase (EC 2.7.4.22, 2.7.4.14, 2.7.4.5), encoded by QQR14856_1 or QQR14921_1.
- ATP + dCDP <-> ADP + dCTP in the cytosol. ATP:dCDP phosphotransferase (EC 2.7.4.6), no gene assigned.
- ATP + dGDP <-> ADP + dGTP in the cytosol. ATP:dGDP phosphotransferase (EC 2.7.4.6), no gene assigned.
- ATP + dTDP <-> ADP + TTP in the cytosol. ATP:dTDP phosphotransferase (EC 2.7.4.6), no gene assigned.
- ATP + dUDP <-> ADP + dUTP in the cytosol. ATP:dUDP phosphotransferase (EC 2.7.4.6), no gene assigned.
- ATP + dIDP <-> ADP + dITP in the cytosol. ATP:dIDP phosphotransferase (EC 2.7.4.6), no gene assigned.